Glycerolipid metabolism in an organism or community that the file does not name
Subsystem of 1496.3136.PATRIC.KEGGprot.bhi (csbl/cdifficile_diet_interactions), a genome-scale metabolic model of an organism or community that the file does not name. It holds 8 reactions and 14 genes.
The model file names no subsystems; reactions are grouped by the subsystem or pathway that their identifiers have in BiGG, VMH, KEGG or MetaCyc, so a group may be only a fragment of its pathway.
The model names genes by KEGG entries, such as cdc:CD196_2070. These are probably homologs, not this organism's own genes.

1. D-Glyceraldehyde:Nad+ Oxidoreductase (rxn32139_c), EC 1.2.1.3
   H2O + NAD + D-Glyceraldehyde => Glycerate + NADH + 2 H+  (cytosol)
   Genes: cdc:CD196_2070

2. Monoacylglycerol Acylhydrolase (rxn15667_c), EC 3.1.1.23, 3.1.1.79
   Glyceride + H2O <=> Carboxylic acid + H+ + Glycerol  (cytosol)
   Genes: pob:LPB03_09055

3. ATP:glycerol 3-phosphotransferase (rxn00615_c), EC 2.7.1.30
   ATP + Glycerol <=> ADP + Glycerol-3-phosphate + H+  (cytosol)
   Genes: cdf:CD630_07410 or cdc:CD196_1250

4. Sn-Glycerol-3-Phosphate Phosphohydrolase (rxn00610_c), EC 3.1.3.21
   Glycerol-3-phosphate + H2O => Glycerol + Phosphate  (cytosol)
   Genes: vig:BKP57_15180

5. Acyl-Coa:1,2-Diacyl-Sn-Glycerol O-Acyltransferase (rxn06145_c), EC 2.3.1.20
   Triglyceride + CoA <=> Acyl-CoA + 1,2-Diacyl-sn-glycerol  (cytosol)
   Genes: sals:SLNWT_5536

6. ATP:1,2-diacylglycerol 3-phosphotransferase (rxn06139_c), EC 2.7.1.107
   1,2-Diacyl-sn-glycerol + ATP <=> 1,2-diacyl-sn-glycerol 3-phosphate + ADP + H+  (cytosol)
   Genes: cdf:CD630_24390 or apr:Apre_0330 or pdc:CDIF630_02283

7. UDPglucose:1,2-diacylglycerol 3-D-glucosyltransferase (rxn06219_c), EC 2.4.1.157, 2.4.1.336
   UDP-glucose + 1,2-Diacyl-sn-glycerol <=> Glcbeta1->3acyl2Gro + UDP  (cytosol)
   Genes: cdf:CD630_00190 or mpz:Marpi_0366 or cdc:CD196_1208 or tnr:Thena_0183 or tur:AT726_09390

8. Diglucosyl diacylglycerol synthase (rxn06671_c), EC 2.4.1.-, 2.4.1.315
   Glcbeta1->3acyl2Gro + UDP-glucose <=> Diglucosyl-diacylglycerol + UDP  (cytosol)
   Genes: cdf:CD630_00190 or cdc:CD196_1208 or tur:AT726_09390

Genes: cdf:CD630_07410, cdc:CD196_1250, cdf:CD630_24390, apr:Apre_0330, pdc:CDIF630_02283, cdc:CD196_2070, cdf:CD630_00190, cdc:CD196_1208, tur:AT726_09390, mpz:Marpi_0366, tnr:Thena_0183, pob:LPB03_09055, vig:BKP57_15180, sals:SLNWT_5536